GintestinalisAssemblageAWB (maureencarey/paradigm): Intracellular demand
Organism: an organism or community that the file does not name
1 reaction.
The model file names no subsystems; reactions are grouped by the subsystem or pathway that their identifiers have in BiGG, VMH, KEGG or MetaCyc, so a group may be only a fragment of its pathway.

Boundary reactions, cytoplasm, leaves the system: biomass.